Organism: Homo sapiens
Category: Metabolite Pathway / Metabolic

Summary
A triglyceride (TG, triacylglycerol, TAG, or triacylglyceride) is an ester derived from glycerol and three fatty acids. Triglycerides are the main constituents of body fat in humans and other animals, as well as vegetable fat. They are also present in the blood to enable the bidirectional transference of adipose fat and blood glucose from the liver, and are a major component of human skin oils. (Wikipedia) De novo biosynthesis of triglycerides is also known as the phosphatidic acid pathway, and it is mainly associated with the liver and adipose tissue. All membrane-localized enzymes are coloured dark green in the image. First, dihydroxyacetone phosphate (or glycerone phosphate) from glycolysis is used by the cytosolic enzyme glycerol-3-phosphate dehydrogenase [NAD(+)] to synthesize sn-glycerol 3-phosphate. Second, the mitochondrial outer membrane enzyme glycerol-3-phosphate acyltransferase esterifies an acyl-group to the sn-1 position of sn-glycerol 3-phosphate to form 1-acyl-sn-glycerol 3-phosphate (lysophosphatidic acid or LPA). The next three steps are localized to the endoplasmic reticulum membrane. The enzyme 1-acyl-sn-glycerol-3-phosphate acyltransferase converts LPA into phosphatidic acid (1,2-diacyl-sn-glycerol 3-phosphate) by esterifying an acyl-group to the sn-2 position of the glycerol backbone. Next, magnesium-dependent phosphatidate phosphatase catalyzes the conversion of phosphatidic acid into diacylglycerol. Last, the enzyme diacylglycerol O-acyltransferase synthesizes triacylglycerol from diacylglycerol and a fatty acyl-CoA.

Proteins
Glycerol-3-phosphate acyltransferase 1, mitochondrial (GPAM, Q9HCL2); Glycerol-3-phosphate dehydrogenase [NAD(+)], cytoplasmic (GPD1, P21695); 1-acyl-sn-glycerol-3-phosphate acyltransferase alpha (AGPAT1, Q99943); Diacylglycerol O-acyltransferase 1 (DGAT1, O75907); Phosphatidate phosphatase LPIN1 (LPIN1, Q14693)

Metabolites
Coenzyme A; DG(22:0/24:1(15Z)/0:0); Dihydroxyacetone phosphate; Docosanoyl-CoA; Glycerol 3-phosphate; Hydrogen Ion; LPA(22:0/0:0); NAD; NADH; Nervonoyl-CoA; PA(22:0/24:1(15Z)); Phosphate; TG(22:0/24:1(15Z)/18:1(11Z)); Water; cis-Vaccenoyl-CoA

Steps
1. NADH + Dihydroxyacetone phosphate + Hydrogen Ion => NAD + Glycerol 3-phosphate; catalysed by Glycerol-3-phosphate dehydrogenase [NAD(+)], cytoplasmic (GPD1)
2. Docosanoyl-CoA + Glycerol 3-phosphate => Coenzyme A + LPA(22:0/0:0); catalysed by Glycerol-3-phosphate acyltransferase 1, mitochondrial (GPAM)
3. Nervonoyl-CoA + LPA(22:0/0:0) => Coenzyme A + PA(22:0/24:1(15Z)); catalysed by 1-acyl-sn-glycerol-3-phosphate acyltransferase alpha (AGPAT1)
4. Water + PA(22:0/24:1(15Z)) => DG(22:0/24:1(15Z)/0:0) + Phosphate; catalysed by Phosphatidate phosphatase LPIN1 (LPIN1)
5. DG(22:0/24:1(15Z)/0:0) + cis-Vaccenoyl-CoA => TG(22:0/24:1(15Z)/18:1(11Z)) + Coenzyme A; catalysed by Diacylglycerol O-acyltransferase 1 (DGAT1)

Linked pathways
Glycolysis via Dihydroxyacetone phosphate

References
PMID 18238778, PMID 21873652, PMID 16214399, PMID 8944226, PMID 24549054, PMID 7772607, PMID 14702039, PMID 17974005

Pathway: De Novo Triacylglycerol Biosynthesis TG(22:0/24:1(15Z)/18:1(11Z)) (SMP0019790, PW020665)